Path2Models BMID000000142809: D-Glutamine and D-glutamate metabolism
Organism: Actinobacillus suis H91-0380
6 reactions and 5 genes.
The model assigns no subsystems; reactions are grouped by the KEGG pathway of their KEGG reaction, so a group may be only a fragment of its pathway. Arrows are two-way because the pipeline did not curate directions.

reaction | equation | compartment | EC | gene rule | PMID
MNXR5205_i: UDP-N-acetylmuramoyl-L-alanine:D-glutamate ligase(ADP-forming) | H(+) + ADP + phosphate + UDP-N-acetylmuramoyl-L-alanyl-D-glutamate(4-) <=> UDP-N-acetylmuramoyl-L-alaninate(3-) + ATP + D-glutamate | intracellular | 6.3.2.9 | ASU2_07110 | -
MNXR31606_i: glutamate racemase | L-glutamate <=> D-glutamate | intracellular | 5.1.1.3 | ASU2_08140 | -
MNXR55986_i: UDP-N-acetylmuramate:L-alanine ligase (ADP-forming) | H(+) + UDP-N-acetylmuramoyl-L-alaninate(3-) + ADP + phosphate <=> ATP + L-alanine zwitterion + UDP-N-acetyl-alpha-D-muramate | intracellular | 6.3.2.8 | ASU2_07095 | -
MNXR32746_i: L-Glutamine amidohydrolase | H2O + L-glutamine zwitterion <=> NH4(+) + L-glutamate | intracellular | 1.4.1.13, 1.4.7.1, 3.5.1.2, 3.5.1.38, 4.3.3.6, 6.3.5.4, 6.3.5.5 | ASU2_07480 | -
MNXR33333_i: L-Glutamate:NADP+ oxidoreductase (deaminating) | H2O + NADP(+) + L-glutamate <=> H(+) + NH4(+) + 2-oxoglutarate + NADPH | intracellular | 1.4.1.13, 1.4.1.2, 1.4.1.3, 1.4.1.4 | ASU2_02515 | -
MNXR32818_i: L-glutamate:NAD+ oxidoreductase (deaminating) | H2O + NAD(+) + L-glutamate <=> H(+) + NADH(2-) + NH4(+) + 2-oxoglutarate | intracellular | 1.4.1.2, 1.4.1.3, 1.4.1.4 | ASU2_02515 | -